One subsystem of BC (cumbof/muODE), a genome-scale metabolic model of an organism or community that the file does not name: 3 reactions and 3 genes.

reaction | equation | compartment | EC | gene rule | PMID
acetyl-CoA:phosphate acetyltransferase | Phosphate + Acetyl-CoA ⇌ CoA + Acetylphosphate | cytosol | 2.3.1.8 | CP022412_2_1053 | -
ATP:acetate phosphotransferase | ATP + Acetate ⇌ ADP + Acetylphosphate | cytosol | 2.7.2.1 | CP022412_2_1054 or CP022412_2_2479 | -
ATP:propanoate phosphotransferase | ATP + Propionate ⇌ ADP + Propionyl phosphate | cytosol | 2.7.2.15, 2.7.2.1 | CP022412_2_1054 or CP022412_2_2479 | -

Genes: CP022412_2_1053, CP022412_2_1054, CP022412_2_2479

Subsystem: acetate and ATP formation from acetyl-CoA I